Corynebacterium_ureicelerivorans (opencobra/cobratoolbox): Aminosugar metabolism
Organism: Corynebacterium ureicelerivorans
9 reactions and 10 genes.

1. Hexosaminidase (AHEXASE3), EC 3.2.1.52
   N,N-diacetylchitobiose + H2O ⇌ 2 N-acetyl-D-glucosamine  (cytosol)
   Genes: g.244935.CDS.1120

2. CDPglucose 4,6-hydro-lyase (CDPGHL)
   CDPglucose → CDP-4-dehydro-6-deoxy-D-glucose + H2O  (cytosol)
   Genes: g.244935.CDS.2138

3. UDP-N-Acetylglucosamine Diphosphorylase (UAGDP), EC 2.7.7.23
   N-Acetyl-D-glucosamine 1-phosphate + H+ + UTP → Diphosphate + UDP-N-acetyl-alpha-D-glucosamine(2-)  (cytosol)
   Genes: (g.244935.CDS.624 and g.244935.CDS.624) or g.244935.CDS.130

4. UDP-N-Acetylglucosamine 4-Epimerase (UAG4E), EC 5.1.3.2, 5.1.3.7
   UDP-N-acetyl-alpha-D-glucosamine(2-) ⇌ UDP-N-acetyl-D-galactosamine(2-)  (cytosol)
   Genes: g.244935.CDS.1690 or g.244935.CDS.245

5. UDP-N-acetylglucosamine acyltransferase (UAGAAT), EC 2.3.1.129
   (R)-3-Hydroxytetradecanoyl-[acyl-carrier protein] + UDP-N-acetyl-alpha-D-glucosamine(2-) ⇌ acyl carrier protein + UDP-3-O-(3-hydroxytetradecanoyl)-N-acetylglucosamine  (cytosol)
   Genes: unknown gene

6. UDP-N-acetylglucosamine 1-carboxyvinyltransferase (EC 2.5.1.7) (UAGCVT_r)
   Phosphoenolpyruvate + UDP-N-acetyl-alpha-D-glucosamine(2-) ⇌ phosphate + UDP-N-acetyl-3-O-(1-carboxyvinyl)-D-glucosamine  (cytosol)
   Genes: g.244935.CDS.1184

7. UDPgalactopyranose mutase (UDPGALM), EC 5.4.99.9
   UDP-D-galactose(2-) → UDP-D-galacto-1,4-furanose  (cytosol)
   Genes: g.244935.CDS.2154

8. Glucosamine-6-Phosphate Deaminase (G6PDA), EC 3.5.99.6
   D-Glucosamine 6-phosphate + H2O → D-Fructose 6-phosphate + Ammonium  (cytosol)
   Genes: g.244935.CDS.1116

9. Glutamine-Fructose-6-Phosphate Transaminase (GF6PTA), EC 2.6.1.16
   D-Fructose 6-phosphate + L-glutamine → D-Glucosamine 6-phosphate + L-glutamate(1-)  (cytosol)
   Genes: g.244935.CDS.685

Genes: g.244935.CDS.1120, g.244935.CDS.2138, g.244935.CDS.1116, g.244935.CDS.685, g.244935.CDS.1690, g.244935.CDS.245, g.244935.CDS.1184, g.244935.CDS.624, g.244935.CDS.130, g.244935.CDS.2154